One subsystem of bin77.mdl (vicru93/Community-scale-metabolic-modelling-in-AD), a genome-scale metabolic model of an organism or community that the file does not name: 5 reactions and 4 genes.
The model file names no subsystems; reactions are grouped by the subsystem or pathway that their identifiers have in BiGG, VMH, KEGG or MetaCyc, so a group may be only a fragment of its pathway.

1. carbonate hydro-lyase (carbon-dioxide-forming), EC 4.2.1.1
   H+ + H2CO3 <-> H2O + CO2  (cytosol)
   Genes: bin77.fa_assembly.RAST.CDS.235_mRNA and bin77.fa_assembly.RAST.CDS.235

2. ammonia:NAD+ oxidoreductase, EC 1.7.99.1, 1.7.1.10
   H2O + NAD + NH3 <-> NADH + 2 H+ + Hydroxylamine  (cytosol)
   Genes: bin77.fa_assembly.RAST.CDS.1638_mRNA and bin77.fa_assembly.RAST.CDS.1638

3. carbamate hydro-lyase, EC 3.5.1.110, 4.2.1.104
   2 H+ + Carbamate -> CO2 + NH3  (cytosol)

4. nitrite Reductase (Menaquinole-8, periplasm)
   2 H2O + NH3 + 3 Menaquinone 8 -> 2 H+ + Nitrite + 3 Menaquinol 8  (cytosol)

5. nitrite Reductase (Ubiquinole-8, periplasm)
   Nitrite + 2 H+ + 3 Ubiquinol-8 -> 2 H2O + NH3 + 3 Ubiquinone-8  (cytosol)

Genes: bin77.fa_assembly.RAST.CDS.235_mRNA, bin77.fa_assembly.RAST.CDS.235, bin77.fa_assembly.RAST.CDS.1638_mRNA, bin77.fa_assembly.RAST.CDS.1638

Subsystem: Nitrogen metabolism